EMBL GEMs Vibrio fischeri ES114: Alanine and Aspartate Metabolism
Organism: Vibrio fischeri ES114
9 reactions and 11 genes.
The model file names no subsystems; reactions are grouped by the subsystem or pathway that their identifiers have in BiGG, VMH, KEGG or MetaCyc, so a group may be only a fragment of its pathway.

1. Alanine racemase (ALAR), EC 5.1.1.1
   L-Alanine <=> D-Alanine  (cytosol)
   Genes: YP_203685.1 or YP_204118.1

2. L-alanine transaminase (ALATA_L), EC 2.6.1.2
   2-Oxoglutarate + L-Alanine <=> L-Glutamate + Pyruvate  (cytosol)
   Genes: YP_205056.1 or YP_206810.1

3. Aspartate transaminase (ASPTA), EC 2.6.1.1
   2-Oxoglutarate + L-Aspartate <=> L-Glutamate + Oxaloacetate  (cytosol)
   Genes: YP_204871.1

4. E L-alanine-alpha-keto acid aminotransferase (ASPTA6), EC 2.6.1.12
   L-Alanine + Oxaloacetate <=> L-Aspartate + Pyruvate  (cytosol)
   Genes: YP_203722.1

5. Asparagine synthase (glutamine-hydrolysing) (ASNS1), EC 6.3.5.4
   L-Aspartate + ATP + L-Glutamine + H2O => AMP + L-Asparagine + L-Glutamate + H+ + Diphosphate  (cytosol)
   Genes: YP_204187.1

6. L-asparaginase (ASNN), EC 3.5.1.38
   L-Asparagine + H2O => L-Aspartate + Ammonium  (cytosol)
   Genes: YP_204910.1 or YP_205027.1

7. L-aspartase (ASPT), EC 4.3.1.1
   L-Aspartate => Fumarate + Ammonium  (cytosol)
   Genes: YP_205736.1

8. Aspartate semialdehyde dehydrogenase  irreversible (ASADi), EC 1.2.1.11
   4-Phospho-L-aspartate + H+ + NADPH => L-Aspartate 4-semialdehyde + NADP+ + Phosphate  (cytosol)
   Genes: YP_205028.1

9. L-asparaginase (ASNNpp), EC 3.5.1.38
   L-Asparagine + H2O => L-Aspartate + Ammonium  (periplasm)
   Genes: YP_204910.1 or YP_205027.1

Genes: YP_203685.1, YP_204118.1, YP_205056.1, YP_206810.1, YP_205028.1, YP_204910.1, YP_205027.1, YP_204187.1, YP_205736.1, YP_204871.1, YP_203722.1